Glycerophospholipid metabolism - Cellulomonas sp. NTE-D12
KEGG pathway celn00564
Organism: Cellulomonas sp. NTE-D12 (Prokaryotes > Bacteria > Actinomycetota > Cellulomonas)
The steps and any description are KEGG's general ones. This genome's genes are matched to them by orthology.
Only part of this genome's gene assignments is listed here.
Class: Metabolism > Lipid metabolism

[Reactions]
- 1,2-Diacyl-sn-glycerol => Phosphatidate. ATP + 1,2-Diacyl-sn-glycerol <=> ADP + Phosphatidate (R02240, EC 2.7.1.107). Catalysed by diacylglycerol kinase (ATP): CELD12_18670.
- sn-Glycerol 3-phosphate <=> Glycerone phosphate. sn-Glycerol 3-phosphate + NAD+ <=> Glycerone phosphate + NADH + H+ (R00842, EC 1.1.1.94). Catalysed by glycerol-3-phosphate dehydrogenase (NAD(P)+): gpsA (CELD12_22690).
- sn-Glycerol 3-phosphate <=> Glycerone phosphate. sn-Glycerol 3-phosphate + NADP+ <=> Glycerone phosphate + NADPH + H+ (R00844, EC 1.1.1.94). Catalysed by glycerol-3-phosphate dehydrogenase (NAD(P)+): gpsA.
